Carbon metabolism - Brevibacterium sp. JSBI002
KEGG pathway brej01200
Organism: Brevibacterium sp. JSBI002 (Prokaryotes > Bacteria > Actinomycetota > Brevibacterium)
Projected from a reference pathway through KEGG orthologs, so not all of it need apply to this organism.
Only part of this genome's gene assignments is listed here.
Class: Pathway map

[Serine biosynthesis, glycerate-3P => serine (module M00020, complete in this genome)]
1. 3-Phospho-D-glycerate => 3-Phosphonooxypyruvate. 3-Phospho-D-glycerate + NAD+ <=> 3-Phosphonooxypyruvate + NADH + H+ (R01513, EC 1.1.1.95). Catalysed by D-3-phosphoglycerate dehydrogenase / 2-oxoglutarate reductase: serA (LJ362_11560).
2. 3-Phosphonooxypyruvate => O-Phospho-L-serine. O-Phospho-L-serine + 2-Oxoglutarate <=> 3-Phosphonooxypyruvate + L-Glutamate (R04173, EC 2.6.1.52). Catalysed by phosphoserine aminotransferase: serC (LJ362_13775).
3. O-Phospho-L-serine => L-Serine. O-Phospho-L-serine + H2O <=> L-Serine + Orthophosphate (R00582, EC 3.1.3.3). Catalysed by phosphoserine phosphatase: serB (LJ362_08715).

[Cysteine biosynthesis, serine => cysteine (module M00021, complete in this genome)]
1. L-Serine => O-Acetyl-L-serine. L-Serine + Acetyl-CoA <=> O-Acetyl-L-serine + CoA (R00586, EC 2.3.1.30). Catalysed by serine O-acetyltransferase: cysE (LJ362_11690).
2. O-Acetyl-L-serine + Hydrogen sulfide => L-Cysteine. O-Acetyl-L-serine + Hydrogen sulfide <=> L-Cysteine + Acetate (R00897, EC 2.5.1.47). Catalysed by cysteine synthase: cysK (LJ362_11695).

[Citrate cycle, first carbon oxidation, oxaloacetate => 2-oxoglutarate (module M00010, complete in this genome)]
1. Oxaloacetate + Acetyl-CoA <=> Citrate. Reaction R00351.
2. Citrate => Isocitrate. Citrate <=> cis-Aconitate + H2O (R01325, EC 4.2.1.3). Catalysed by aconitate hydratase A / 2-methylisocitrate dehydratase: acnA (LJ362_09780). Then: Isocitrate <=> cis-Aconitate + H2O (R01900, EC 4.2.1.3). Catalysed by aconitate hydratase A / 2-methylisocitrate dehydratase: acnA. Alternatively: Citrate <=> Isocitrate (R01324, EC 4.2.1.3). Catalysed by aconitate hydratase A / 2-methylisocitrate dehydratase: acnA.
3. Isocitrate => 2-Oxoglutarate. Isocitrate + NADP+ <=> Oxalosuccinate + NADPH + H+ (R01899, EC 1.1.1.42). Catalysed by isocitrate dehydrogenase: LJ362_06740. Then: Oxalosuccinate <=> 2-Oxoglutarate + CO2 (R00268, EC 1.1.1.42). Catalysed by isocitrate dehydrogenase: LJ362_06740. Alternatively: Isocitrate + NADP+ <=> 2-Oxoglutarate + CO2 + NADPH + H+ (R00267, EC 1.1.1.42). Catalysed by isocitrate dehydrogenase: LJ362_06740.

[Glycine cleavage system (module M00621, partly present)]
1. Glycine + Lipoylprotein <=> [Protein]-S8-aminomethyldihydrolipoyllysine + CO2 (R03425, EC 1.4.4.2). Catalysed by glycine cleavage system P protein (glycine dehydrogenase): gcvP (LJ362_01665).
2. [Protein]-S8-aminomethyldihydrolipoyllysine + Tetrahydrofolate => Dihydrolipoylprotein + 5,10-Methylenetetrahydrofolate + Ammonia. Reaction R04125.
3. Dihydrolipoylprotein => Lipoylprotein. Dihydrolipoylprotein + NAD+ <=> Lipoylprotein + NADH + H+ (R03815, EC 1.8.1.4). Catalysed by dihydrolipoyl dehydrogenase: lpdA (LJ362_08200).
4. From the substrate of step 2: Glycine + Tetrahydrofolate => Ammonia + 5,10-Methylenetetrahydrofolate. Glycine + Tetrahydrofolate + NAD+ <=> 5,10-Methylenetetrahydrofolate + Ammonia + CO2 + NADH + H+ (R01221, EC 1.4.1.27). Catalysed by glycine cleavage system P protein (glycine dehydrogenase): gcvP; dihydrolipoyl dehydrogenase: lpdA; glycine cleavage system H protein: gcvH (LJ362_01675), gcvH (LJ362_10085).

[Further reactions]
3-Hydroxypropionyl-CoA => Propenoyl-CoA. 3-Hydroxypropionyl-CoA <=> Propenoyl-CoA + H2O (R03045, EC 4.2.1.17). Catalysed by 3-hydroxyacyl-CoA dehydrogenase / enoyl-CoA hydratase / 3-hydroxybutyryl-CoA epimerase: LJ362_04025.
Succinate <=> Fumarate. Quinone + Succinate <=> Hydroquinone + Fumarate (R02164, EC 1.3.5.1). Catalysed by succinate dehydrogenase cytochrome b subunit: sdhC (LJ362_12100).
Crotonoyl-CoA <=> (S)-3-Hydroxybutanoyl-CoA. (S)-3-Hydroxybutanoyl-CoA <=> Crotonoyl-CoA + H2O (R03026, EC 4.2.1.17). Catalysed by 3-hydroxyacyl-CoA dehydrogenase / enoyl-CoA hydratase / 3-hydroxybutyryl-CoA epimerase: LJ362_04025.
(S)-3-Hydroxybutanoyl-CoA <=> Acetoacetyl-CoA. (S)-3-Hydroxybutanoyl-CoA + NAD+ <=> Acetoacetyl-CoA + NADH + H+ (R01975, EC 1.1.1.35). Catalysed by 3-hydroxyacyl-CoA dehydrogenase / enoyl-CoA hydratase / 3-hydroxybutyryl-CoA epimerase: LJ362_04025.
Acetoacetyl-CoA <=> Acetyl-CoA. 2 Acetyl-CoA <=> CoA + Acetoacetyl-CoA (R00238, EC 2.3.1.9). Catalysed by acetyl-CoA C-acetyltransferase: LJ362_08625.
Succinate <=> Succinyl-CoA. ATP + Succinate + CoA <=> ADP + Orthophosphate + Succinyl-CoA (R00405, EC 6.2.1.5). Catalysed by succinyl-CoA synthetase alpha subunit: sucD (LJ362_12045); succinyl-CoA synthetase beta subunit: sucC (LJ362_12050).
D-Glyceraldehyde 3-phosphate <=> Glycerone phosphate (R01015, EC 5.3.1.1). Catalysed by triosephosphate isomerase (TIM): tpiA (LJ362_08845).
D-Glyceraldehyde 3-phosphate + Glycerone phosphate <=> D-Fructose 1,6-bisphosphate. D-Fructose 1,6-bisphosphate <=> Glycerone phosphate + D-Glyceraldehyde 3-phosphate (R01068, EC 4.1.2.13). Catalysed by fructose-bisphosphate aldolase, class II: fbaA (LJ362_15225).
D-Fructose 1,6-bisphosphate => D-Fructose 6-phosphate. D-Fructose 1,6-bisphosphate + H2O <=> D-Fructose 6-phosphate + Orthophosphate (R00762, EC 3.1.3.11). Catalysed by fructose-1,6-bisphosphatase II: glpX (LJ362_06215).
D-Erythrose 4-phosphate + Glycerone phosphate => Sedoheptulose 1,7-bisphosphate. Sedoheptulose 1,7-bisphosphate <=> Glycerone phosphate + D-Erythrose 4-phosphate (R01829, EC 4.1.2.13). Catalysed by fructose-bisphosphate aldolase, class II: fbaA.
D-Erythrose 4-phosphate + D-Fructose 6-phosphate <=> Sedoheptulose 7-phosphate + D-Glyceraldehyde 3-phosphate. Sedoheptulose 7-phosphate + D-Glyceraldehyde 3-phosphate <=> D-Erythrose 4-phosphate + D-Fructose 6-phosphate (R08575, EC 2.2.1.2). Catalysed by transaldolase: tal (LJ362_08830).
D-Xylulose 5-phosphate <=> D-Ribulose 5-phosphate. D-Ribulose 5-phosphate <=> D-Xylulose 5-phosphate (R01529, EC 5.1.3.1). Catalysed by ribulose-phosphate 3-epimerase: rpe (LJ362_09045).
Pyruvate => Oxaloacetate. ATP + Pyruvate + HCO3- <=> ADP + Orthophosphate + Oxaloacetate (R00344, EC 6.4.1.1). Catalysed by pyruvate carboxylase: LJ362_08305.
2-Phospho-D-glycerate <=> Phosphoenolpyruvate. 2-Phospho-D-glycerate <=> Phosphoenolpyruvate + H2O (R00658, EC 4.2.1.11). Catalysed by enolase 1/2/3: eno (LJ362_05280).
Phosphoenolpyruvate => Pyruvate. ATP + Pyruvate <=> ADP + Phosphoenolpyruvate (R00200, EC 2.7.1.40). Catalysed by pyruvate kinase: pyk (LJ362_08955).
Hydrogen peroxide => Oxygen. 2 Hydrogen peroxide <=> Oxygen + 2 H2O (R00009, EC 1.11.1.6). Catalysed by catalase: LJ362_02940.
Formate + Tetrahydrofolate => 10-Formyltetrahydrofolate. Tetrahydrofolate + Formate + ATP <=> ADP + Orthophosphate + 10-Formyltetrahydrofolate (R00943, EC 6.3.4.3). Catalysed by formate--tetrahydrofolate ligase: LJ362_12905.
2-Methylcitrate => (Z)-But-2-ene-1,2,3-tricarboxylate. 2-Methylcitrate <=> (Z)-But-2-ene-1,2,3-tricarboxylate + H2O (R04424, EC 4.2.1.79). Catalysed by 2-methylcitrate dehydratase: LJ362_04330.
(Z)-But-2-ene-1,2,3-tricarboxylate <=> (2S,3R)-3-Hydroxybutane-1,2,3-tricarboxylate. (2S,3R)-3-Hydroxybutane-1,2,3-tricarboxylate <=> (Z)-But-2-ene-1,2,3-tricarboxylate + H2O (R04425, EC 4.2.1.99). Catalysed by aconitate hydratase A / 2-methylisocitrate dehydratase: acnA.
Isocitrate => Glyoxylate. Isocitrate <=> Succinate + Glyoxylate (R00479, EC 4.1.3.1). Catalysed by isocitrate/methylisocitrate lyase: aceA (LJ362_01535).
(S)-Malate <=> Acetyl-CoA + Glyoxylate. (S)-Malate + CoA <=> Acetyl-CoA + H2O + Glyoxylate (R00472, EC 2.3.3.9). Catalysed by malate synthase: aceB (LJ362_01540), aceB (LJ362_10890).
Pyruvate => Acetyl-CoA. Pyruvate + CoA + NAD+ <=> Acetyl-CoA + CO2 + NADH + H+ (R00209, EC 1.2.1.104). Catalysed by pyruvate dehydrogenase E1 component: LJ362_00395; dihydrolipoyl dehydrogenase: lpdA; pyruvate dehydrogenase E2 component (dihydrolipoyllysine-residue acetyltransferase): sucB (LJ362_08195).
2-Oxoglutarate => Succinyl-CoA. 2-Oxoglutarate + CoA + NAD+ <=> Succinyl-CoA + CO2 + NADH + H+ (R08549, EC 1.2.1.105). Catalysed by dihydrolipoyl dehydrogenase: lpdA.
Formate => CO2. Formate + NAD+ <=> H+ + CO2 + NADH (R00519, EC 1.17.1.9). Catalysed by formate dehydrogenase iron-sulfur subunit: LJ362_16590.

[Other genes on the map]
prpB (LJ362_04335): methylisocitrate lyase [K03417; EC 4.1.3.30]

[Modules complete in this genome]
Serine biosynthesis, glycerate-3P => serine (M00020)
Cysteine biosynthesis, serine => cysteine (M00021)
Citrate cycle, first carbon oxidation, oxaloacetate => 2-oxoglutarate (M00010)
Citrate cycle, second carbon oxidation, 2-oxoglutarate => oxaloacetate (M00011)
Glycolysis, core module involving three-carbon compounds (M00002)
Pyruvate oxidation, pyruvate => acetyl-CoA (M00307)
Methylcitrate cycle (M00982)
